One subsystem of Lactobacillus sp. UMNPBX6 (Tjmoutinho/Lactobacillus), a genome-scale metabolic model of Lactobacillus sp. UMNPBX6: 7 reactions and 6 genes.
The model file names no subsystems; reactions are grouped by the subsystem or pathway that their identifiers have in BiGG, VMH, KEGG or MetaCyc, so a group may be only a fragment of its pathway.

1. ATP:N-ribosylnicotinamide 5'-phosphotransferase, EC 2.7.1.22
   ATP + N-Ribosylnicotinamide ⇌ ADP + H+ + Nicotinamide ribonucleotide  (cytosol)
   Genes: 2042041_._3_._peg_._489

2. ATP:nicotinamide-nucleotide adenylyltransferase, EC 2.7.7.1, 2.7.7.18
   ATP + Nicotinamide ribonucleotide ⇌ NAD + PPi  (cytosol)
   Genes: 2042041_._3_._peg_._783

3. ATP:NAD+ 2'-phosphotransferase, EC 2.7.1.23
   ATP + NAD ⇌ NADP + ADP + H+  (cytosol)
   Genes: 2042041_._3_._peg_._963

4. Nicotinate-nucleotide:pyrophosphate phosphoribosyltransferase (carboxylating), EC 2.4.2.19
   H+ + PRPP + Quinolinate → CO2 + PPi + Nicotinate ribonucleotide  (cytosol)
   Genes: 2042041_._3_._peg_._1924

5. ATP:nicotinamide-nucleotide adenylyltransferase, EC 2.7.7.1, 2.7.7.18
   ATP + Nicotinate ribonucleotide ⇌ PPi + Deamido-NAD  (cytosol)
   Genes: 2042041_._3_._peg_._783 or 2042041_._3_._peg_._783

6. deamido-NAD+:ammonia ligase (AMP-forming), EC 6.3.1.5, 6.3.5.1
   ATP + NH3 + Deamido-NAD → NAD + PPi + AMP + 2 H+  (cytosol)
   Genes: 2042041_._3_._peg_._534

7. Nicotinate D-ribonucleotide:diphosphate phosphoribosyltransferase, EC 2.4.2.11
   PPi + Nicotinate ribonucleotide ⇌ PRPP + Niacin  (cytosol)
   Genes: 2042041_._3_._peg_._535

Genes: 2042041_._3_._peg_._1924, 2042041_._3_._peg_._783, 2042041_._3_._peg_._535, 2042041_._3_._peg_._489, 2042041_._3_._peg_._963, 2042041_._3_._peg_._534

Subsystem: Nicotinate and nicotinamide metabolism